Folate Metabolism in an organism or community that the file does not name
Subsystem of 1124 (emmaatlls/git_repository_emma), a genome-scale metabolic model of an organism or community that the file does not name. It holds 13 reactions and 15 genes.
The model file names no subsystems; reactions are grouped by the subsystem or pathway that their identifiers have in BiGG, VMH, KEGG or MetaCyc, so a group may be only a fragment of its pathway.

reaction | equation | compartment | EC | gene rule | PMID
Alkaline phosphatase  Dihydroneopterin | 2-Amino-4-hydroxy-6-(erythro-1,2,3-trihydroxypropyl)dihydropteridine triphosphate + 3 H2O => Dihydroneopterin + 2 H+ + 3 Phosphate | cytosol | 3.1.3.1 | NDLJNA_04383 | -
Folate reductase | Folate + NADPH + H+ => 7,8-Dihydrofolate + NADP+ | cytosol | 1.5.1.3 | NDLJNA_01814 | -
Glycolaldehyde dehydrogenase | Glycolaldehyde + H2O + NAD+ => Glycolate + 2 H+ + NADH | cytosol | 1.2.1.21 | NDLJNA_01644 or NDLJNA_02076 or NDLJNA_03637 or NDLJNA_04639 | -
2-amino-4-hydroxy-6-hydroxymethyldihydropteridine diphosphokinase | 2 Amino 4 hydroxy 6 hydroxymethyl 7 8 dihydropteridine + ATP => 2 Amino 4 hydroxy 6 hydroxymethyl 7 8 dihydropteridine diphosphate + AMP + H+ | cytosol | - | - | -
Dihydropteroate synthase | 2 Amino 4 hydroxy 6 hydroxymethyl 7 8 dihydropteridine diphosphate + 4-Aminobenzoate => Dihydropteroate + Diphosphate | cytosol | 2.5.1.15 | NDLJNA_00356 | -
5 formethyltetrahydrofolate cyclo ligase | 5-Formyltetrahydrofolate + ATP => ADP + 5,10-Methenyltetrahydrofolate + Phosphate | cytosol | 6.3.3.2 | NDLJNA_02532 | -
Methenyltetrahydrofolate cyclohydrolase | H2O + 5,10-Methenyltetrahydrofolate <=> 10-Formyltetrahydrofolate + H+ | cytosol | 1.5.1.15, 3.5.4.9 | NDLJNA_03051 | -
Formyltetrahydrofolate deformylase | 10-Formyltetrahydrofolate + H2O => Formate + H+ + 5,6,7,8-Tetrahydrofolate | cytosol | 3.5.1.10 | NDLJNA_00884 | -
Formate-tetrahydrofolate ligase | ATP + Formate + 5,6,7,8-Tetrahydrofolate => 10-Formyltetrahydrofolate + ADP + Phosphate | cytosol | 6.3.4.3 | NDLJNA_03051 | -
Glycine Cleavage System | Glycine + NAD+ + 5,6,7,8-Tetrahydrofolate => CO2 + 5,10-Methylenetetrahydrofolate + NADH + Ammonium | cytosol | 1.4.4.2, 1.8.1.4, 2.1.2.10 | NDLJNA_00610 or NDLJNA_02850 or (NDLJNA_01059 and NDLJNA_02850) | -
Methylenetetrahydrofolate dehydrogenase (NADP) | 5,10-Methylenetetrahydrofolate + NADP+ <=> 5,10-Methenyltetrahydrofolate + NADPH | cytosol | 1.5.1.5 | NDLJNA_03051 | -
Tetrahydrofolate aminomethyltransferase | H2O + 5,10-Methenyltetrahydrofolate => 5-Formyltetrahydrofolate + H+ | cytosol | 2.1.2.10 | NDLJNA_00269 | -
5 10 methylenetetrahydrofolatereductase  NADPH | 2 H+ + 5,10-Methylenetetrahydrofolate + NADPH => 5-Methyltetrahydrofolate + NADP+ | cytosol | 1.5.1.20 | NDLJNA_01767 | -